One subsystem of AGORA2 Fusobacterium nucleatum subsp animalis 3 1 33, a genome-scale metabolic model of Fusobacterium nucleatum subsp animalis 3 1 33, version 2.01: 30 reactions and 20 genes.

reaction | equation | compartment | EC | gene rule | PMID
3-deoxy-D-manno-octulosonic-acid 8-phosphate synthease, reversible | D-Arabinose 5-phosphate + Water + Phosphoenolpyruvate <-> 3-Deoxy-D-manno-octulosonate 8-phosphate + hydrogenphosphate | cytosol | 2.5.1.55 | 469603.3.peg.218 | -
3-deoxy-manno-octulosonate-8-phosphatase | Water + 3-Deoxy-D-manno-octulosonate 8-phosphate -> 3-Deoxy-D-manno-2-octulosonate + hydrogenphosphate | cytosol | 3.1.3.45 | 469603.3.peg.2045 | -
3-deoxy-manno-octulosonate cytidylyltransferase | CTP + 3-Deoxy-D-manno-2-octulosonate -> CMP-3-deoxy-D-manno-octulosonate + Diphosphate | cytosol | 2.7.7.38 | 469603.3.peg.747 | -
3-deoxy-D-manno-octulosonic acid transferase | CMP-3-deoxy-D-manno-octulosonate + KDO-lipid IV(A) <-> CMP + proton + KDO(2)-lipid IV(A) | cytosol | 2.4.99.13 | 469603.3.peg.1009 | -
Endotoxin Synthesis (lauroyl transferase) | Dodecanoyl-ACP (n-C12:0ACP) + KDO(2)-lipid IV(A) -> acyl carrier protein + KDO(2)-lipid IV(A) with laurate | cytosol | 2.3.1.- | 469603.3.peg.30 | -
Endotoxin Synthesis (myristoyl transferase) | KDO(2)-lipid IV(A) with laurate + Myristoyl-ACP (n-C14:0ACP) -> acyl carrier protein + KDO(2)-lipid (A) | cytosol | 2.3.1.- | - | -
heptosyltransferase I (LPS core synthesis) | ADP-L-glycero-D-manno-heptose + KDO(2)-lipid (A) -> ADP + proton + heptosyl-kdo2-lipidA | cytosol | 2.4.1.- | - | -
heptosyltransferase II (LPS core synthesis) | ADP-L-glycero-D-manno-heptose + heptosyl-kdo2-lipidA -> ADP + proton + heptosyl-heptosyl-kdo2-lipidA | cytosol | 2.4.1.- | 469603.3.peg.821 and 469603.3.peg.823 and 469603.3.peg.824 | -
LPS heptose kinase I (LPS core synthesis) | ATP + heptosyl-heptosyl-kdo2-lipidA -> ADP + proton + phospho-heptosyl-heptosyl-kdo2-lipidA | cytosol | 2.7.1.166 | - | -
heptosyltransferase III (LPS core synthesis) | ADP-L-glycero-D-manno-heptose + phospho-heptosyl-heptosyl-kdo2-lipidA -> ADP + proton + heptosyl-phospho-heptosyl-heptosyl-kdo2-lipidA | cytosol | 2.4.1.- | - | -
LPS heptose kinase II (LPS core synthesis) | ATP + heptosyl-phospho-heptosyl-heptosyl-kdo2-lipidA -> ADP + proton + phospho-heptosyl-phospho-heptosyl-heptosyl-kdo2-lipidA | cytosol | 2.7.1.167 | 469603.3.peg.232 or 469603.3.peg.822 | -
3-deoxy-D-manno-octulosonic acid transferase III (LPS core biosynthesis) | CMP-3-deoxy-D-manno-octulosonate + phospho-heptosyl-phospho-heptosyl-heptosyl-kdo2-lipidA -> CMP + proton + kdo-phospho-heptosyl-phospho-heptosyl-heptosyl-kdo2-lipidA | cytosol | 2.4.99.12 | - | -
rhamnosyltransferase I (LPS core biosynthesis) | dTDP-L-rhamnose + kdo-phospho-heptosyl-phospho-heptosyl-heptosyl-kdo2-lipidA -> dTDP + proton + inner core oligosaccharide lipid A (E coli) | cytosol | 2.4.1.- | - | -
glucosyltransferase I (LPS core synthesis) | inner core oligosaccharide lipid A (E coli) + UDPglucose -> glucosyl-inner core oligosaccharide lipid A + proton + UDP | cytosol | 2.4.1.- | - | -
galactosyltransferase I (LPS core synthesis) | glucosyl-inner core oligosaccharide lipid A + UDPglucose -> galactosyl-glucosyl-inner core oligosaccharide lipid A + proton + UDP | cytosol | 2.4.1.- | - | -
glucosyltransferase II (LPS core synthesis) | galactosyl-glucosyl-inner core oligosaccharide lipid A + UDPglucose -> glucosyl-galactosyl-glucosyl-inner core oligosaccharide lipid A + proton + UDP | cytosol | 2.4.1.- | - | -
glucosyltransferase III (LPS core synthesis) | glucosyl-galactosyl-glucosyl-inner core oligosaccharide lipid A + UDPglucose -> glucosyl-glucosyl-galactosyl-glucosyl-inner core oligosaccharide lipid A + proton + UDP | cytosol | 2.4.1.- | - | -
heptosyltransferase IV (LPS core synthesis) | ADP-L-glycero-D-manno-heptose + glucosyl-glucosyl-galactosyl-glucosyl-inner core oligosaccharide lipid A -> ADP + core oligosaccharide lipid A + proton | cytosol | 2.4.1.56 | - | -
3-deoxy-D-manno-octulosonic acid transferase | CMP-3-deoxy-D-manno-octulosonate + 2,3,23-Tetrakis(beta-hydroxymyristoyl)-D-glucosaminyl-1,6-beta-D-glucosamine 1,4-bisphosphate -> CMP + proton + KDO-lipid IV(A) | cytosol | 2.4.99.12 | 469603.3.peg.1009 | -
sedoheptulose 7-phosphate isomerase (reversible) | Sedoheptulose 7-phosphate <-> D-Glycero-D-manno-heptose 7-phosphate | cytosol | 5.3.1.- | 469603.3.peg.859 | -
D-glycero-D-manno-heptose 7-phosphate kinase | ATP + D-Glycero-D-manno-heptose 7-phosphate -> ADP + D-Glycero-D-manno-heptose 1,7-bisphosphate + proton | cytosol | 2.7.1.167, 2.7.7.70 | 469603.3.peg.1878 or 469603.3.peg.445 | -
D-glycero-D-manno-heptose 1,7-bisphosphate phosphatase | D-Glycero-D-manno-heptose 1,7-bisphosphate + Water -> D-Glycero-D-manno-heptose 1-phosphate + hydrogenphosphate | cytosol | 3.1.3.82, 3.1.3.83 | - | -
D-glycero-D-manno-hepose 1-phosphate adenyltransferase | ATP + D-Glycero-D-manno-heptose 1-phosphate + proton -> ADP-D-glycero-D-manno-heptose + Diphosphate | cytosol | 2.7.1.167, 2.7.7.70 | 469603.3.peg.1878 or 469603.3.peg.445 | -
ADP-D-glycero-D-manno-heptose epimerase | ADP-D-glycero-D-manno-heptose -> ADP-L-glycero-D-manno-heptose | cytosol | 5.1.3.20 | 469603.3.peg.1071 | -
dTDP-4-dehydrorhamnose reductase, reversible | dTDP-4-dehydro-6-deoxy-L-mannose(2-) + proton + Nicotinamide adenine dinucleotide phosphate - reduced <-> dTDP-L-rhamnose + Nicotinamide adenine dinucleotide phosphate | cytosol | 1.1.1.133 | 469603.3.peg.1068 | -
UDP-3-O-acetylglucosamine deacetylase | Water + UDP-3-O-(3-hydroxytetradecanoyl)-N-acetylglucosamine -> Acetate + UDP-3-O-(3-hydroxytetradecanoyl)-D-glucosamine | cytosol | 3.5.1.108 | 469603.3.peg.783 | -
UDP-3-O-(3-hydroxymyristoyl)glucosamine acyltransferase | (R)-3-Hydroxytetradecanoyl-[acyl-carrier protein] + UDP-3-O-(3-hydroxytetradecanoyl)-D-glucosamine -> acyl carrier protein + proton + UDP-2,3-bis(3-hydroxytetradecanoyl)glucosamine | cytosol | 2.3.1.191 | 469603.3.peg.1057 and 469603.3.peg.1059 | -
Lipid A disaccaride synthase | 2,3-Bis(3-hydroxytetradecanoyl)-beta-D-glucosaminyl 1-phosphate + UDP-2,3-bis(3-hydroxytetradecanoyl)glucosamine -> proton + Lipid A Disaccharide + UDP | cytosol | 2.4.1.182 | 469603.3.peg.779 | -
Tetraacyldisaccharide 4kinase | ATP + Lipid A Disaccharide -> ADP + proton + 2,3,23-Tetrakis(beta-hydroxymyristoyl)-D-glucosaminyl-1,6-beta-D-glucosamine 1,4-bisphosphate | cytosol | 2.7.1.130 | 469603.3.peg.651 | -
UDP-sugar hydrolase | Water + UDP-2,3-bis(3-hydroxytetradecanoyl)glucosamine -> 2 proton + 2,3-Bis(3-hydroxytetradecanoyl)-beta-D-glucosaminyl 1-phosphate + UMP | cytosol | 3.6.1.45 | - | -

Subsystem: Lipopolysaccharide biosynthesis